One subsystem of 102611.3 (emmamglass/PATHGENN), a genome-scale metabolic model of Helicobacter pylori J166: 39 reactions and 11 genes.
The model file names no subsystems; reactions are grouped by the subsystem or pathway that their identifiers have in BiGG, VMH, KEGG or MetaCyc, so a group may be only a fragment of its pathway.
The model names genes by KEGG entries, such as hpl:HPB8_753. These are probably homologs, not this organism's own genes.

reaction | equation | compartment | EC | gene rule | PMID
ACCOACr | ATP + Acetyl-CoA + H2CO3 -> ADP + Phosphate + Malonyl-CoA + H+ | cytosol | 6.4.1.2 | hpl:HPB8_753 or hpi:hp908_1076 or hcn:HPB14_05060 or hpj:jhp_0884 | -
FabD | ACP + H+ + Malonyl-CoA <-> Malonyl-acyl-carrierprotein- + CoA | cytosol | 2.3.1.39, 2.3.1.85, 2.3.1.86 | hpl:HPB8_1475 | -
3-oxo-hexanoyl-[acyl-carrier protein] synthase | Butyryl-ACP + Malonyl-acyl-carrierprotein- <-> CO2 + 3-Oxohexanoyl-[acp] + ACP | cytosol | 2.3.1.179, 2.3.1.180, 2.3.1.41 | hpyc:HPOKI112_04255 | -
3-Hydroxyhexanoyl-[Acyl-Carrier Protein] Reductase | D-3-Hydroxyhexanoyl-[acp] + NADP <-> 3-Oxohexanoyl-[acp] + NADPH | cytosol | 1.1.1.100, 2.3.1.85, 2.3.1.86 | hpy:HP0561 or pmx:PERMA_1399 | -
3-oxoacyl-[acyl-carrier-protein] synthase | Myristoyl-ACP + Malonyl-acyl-carrierprotein- <-> CO2 + 3-oxohexadecanoyl-acp + ACP | cytosol | 2.3.1.179, 2.3.1.180, 2.3.1.41 | hpyc:HPOKI112_04255 | -
(3R)-3-Hydroxypalmitoyl-[acyl-carrier-protein]:NADP+ oxidoreductase | R-3-hydroxypalmitoyl-acyl-carrierprotein- + NADP + 2 H+ <-> 3-oxohexadecanoyl-acp + NADPH | cytosol | 1.1.1.100, 2.3.1.85, 2.3.1.86 | hpy:HP0561 or pmx:PERMA_1399 | -
3-oxo-decanoyl-[acyl-carrier protein] synthase | Octanoyl-ACP + Malonyl-acyl-carrierprotein- <-> CO2 + 3-oxodecanoyl-acp + ACP | cytosol | 2.3.1.179, 2.3.1.180, 2.3.1.41 | hpyc:HPOKI112_04255 | -
(3R)-3-Hydroxydecanoyl-[acyl-carrier-protein]:NADP+ oxidoreductase | (R)-3-Hydroxydecanoyl-[acyl-carrier protein] + NADP <-> 3-oxodecanoyl-acp + NADPH + H+ | cytosol | 1.1.1.100, 2.3.1.85, 2.3.1.86 | hpy:HP0561 or pmx:PERMA_1399 | -
Beta-Ketoacyl-Acp Synthetase | Dodecanoyl-ACP + Malonyl-acyl-carrierprotein- <-> CO2 + 3-oxotetradecanoyl-acp + ACP | cytosol | 2.3.1.179, 2.3.1.180, 2.3.1.41 | hpyc:HPOKI112_04255 | -
3-Oxo-Meristoyl-[Acyl-Carrier Protein] Reductase | HMA + NADP <-> 3-oxotetradecanoyl-acp + NADPH | cytosol | 1.1.1.100, 2.3.1.85, 2.3.1.86 | hpy:HP0561 or pmx:PERMA_1399 | -
3-oxo-octanoyl-[acyl-carrier protein] synthase | H+ + Hexanoyl-ACP + Malonyl-acyl-carrierprotein- <-> CO2 + 3-oxooctanoyl-acp + ACP | cytosol | 2.3.1.179, 2.3.1.180, 2.3.1.41 | hpyc:HPOKI112_04255 | -
(3R)-3-Hydroxyoctanoyl-[acyl-carrier-protein]:NADP+ oxidoreductase | (R)-3-Hydroxyoctanoyl-[acyl-carrier protein] + NADP <-> 3-oxooctanoyl-acp + NADPH + H+ | cytosol | 1.1.1.100, 2.3.1.85, 2.3.1.86 | hpy:HP0561 or pmx:PERMA_1399 | -
Acetoacetyl-[Acyl-Carrier Protein] Synthase | Acetyl-ACP + Malonyl-acyl-carrierprotein- <-> CO2 + Acetoacetyl-ACP + ACP | cytosol | 2.3.1.179, 2.3.1.180, 2.3.1.41 | hpyc:HPOKI112_04255 | -
(3R)-3-Hydroxybutanoyl-[acyl-carrier protein]:NADP+ oxidoreductase | (R)-3-Hydroxybutanoyl-[acyl-carrier protein] + NADP <-> Acetoacetyl-ACP + NADPH | cytosol | 1.1.1.100, 2.3.1.85, 2.3.1.86 | hpy:HP0561 or pmx:PERMA_1399 | -
3-oxo-dodecanoyl-[acyl-carrier protein] synthase | Decanoyl-ACP + Malonyl-acyl-carrierprotein- <-> CO2 + 3-oxododecanoyl-acp + ACP | cytosol | 2.3.1.179, 2.3.1.180, 2.3.1.41 | hpyc:HPOKI112_04255 | -
3-Oxo-Dodecanoyl-[Acyl-Carrier Protein] Reductase | D-3-Hydroxydodecanoyl-[acp] + NADP <-> 3-oxododecanoyl-acp + NADPH | cytosol | 1.1.1.100, 2.3.1.85, 2.3.1.86 | hpy:HP0561 or pmx:PERMA_1399 | -
3-Oxoacyl-[Acyl-Carrier-Protein] Synthase Homolog | H+ + hexadecanoyl-acp + Malonyl-acyl-carrierprotein- <-> 3-Oxostearoyl-[acp] + CO2 + ACP | cytosol | 2.3.1.-, 2.3.1.179, 2.3.1.41 | hpyc:HPOKI112_04255 | -
Acyl-Coenzyme A Ligase | Palmitate + ATP + CoA -> Palmitoyl-CoA + PPi + AMP + H+ | cytosol | 6.2.1.3 | ful:C4N20_00865 | -
C-acyltransferase(decarboxylating, oxoacyl- and enoyl-reducing) | Myristoyl-ACP + NAD <-> (2E)-Tetradecenoyl-[acp] + NADH + 2 H+ | cytosol | 1.3.1.9, 2.3.1.86 | hpj:jhp_0181 | -
C-acyltransferase(decarboxylating, oxoacyl- and enoyl-reducing and | NADP + Myristoyl-ACP <-> NADPH + 2 H+ + (2E)-Tetradecenoyl-[acp] | cytosol | 1.3.1.10, 2.3.1.85 | hpj:jhp_0181 | -
Fatty-Acid Synthase | HMA <-> H2O + (2E)-Tetradecenoyl-[acp] | cytosol | 2.3.1.85, 2.3.1.86, 4.2.1.59 | hpl:HPB8_1544 | -
Fatty-Acid Synthase | (R)-3-Hydroxyoctanoyl-[acyl-carrier protein] <-> H2O + (2E)-Octenoyl-[acp] | cytosol | 2.3.1.85, 2.3.1.86, 4.2.1.58 | hpl:HPB8_1544 | -
Enoyl-[Acyl-Carrier-Protein] Reductase (Nadph) (N-C8:0) | (2E)-Octenoyl-[acp] + NADPH + H+ <-> Octanoyl-ACP + NADP | cytosol | 1.3.1.10, 1.3.1.39, 2.3.1.85 | hpj:jhp_0181 | -
Trans Oct-2-Enoyl-[Acp] Reductase | NAD + Octanoyl-ACP <-> NADH + H+ + (2E)-Octenoyl-[acp] | cytosol | 1.3.1.9, 2.3.1.86 | hpj:jhp_0181 | -
Fatty-Acid Synthase | D-3-Hydroxyhexanoyl-[acp] <-> H2O + (2E)-Hexenoyl-[acp] | cytosol | 2.3.1.85, 2.3.1.86, 4.2.1.58 | hpl:HPB8_1544 | -
Enoyl-[Acyl-Carrier-Protein] Reductase (Nadph) (N-C6:0) | (2E)-Hexenoyl-[acp] + NADPH + H+ <-> Hexanoyl-ACP + NADP | cytosol | 1.3.1.10, 1.3.1.39, 2.3.1.85 | hpj:jhp_0181 | -
Trans Hex-2-Enoyl-[Acp]-Reductase | NAD + Hexanoyl-ACP <-> NADH + H+ + (2E)-Hexenoyl-[acp] | cytosol | 1.3.1.9, 2.3.1.86 | hpj:jhp_0181 | -
Fatty-Acid Synthase | (R)-3-Hydroxydecanoyl-[acyl-carrier protein] <-> H2O + H+ + (2E)-Decenoyl-[acp] | cytosol | 2.3.1.85, 2.3.1.86, 4.2.1.58 | hpl:HPB8_1544 | -
2enoyl-acp reductase (c10:0) | Decanoyl-ACP + NAD <-> (2E)-Decenoyl-[acp] + NADH + 2 H+ | cytosol | 1.3.1.9, 2.3.1.86 | hpj:jhp_0181 | -
Enoyl-[Acyl-Carrier-Protein] Reductase (Nadph) (N-C10:0) | NADPH + 2 H+ + (2E)-Decenoyl-[acp] <-> NADP + Decanoyl-ACP | cytosol | 1.3.1.10, 2.3.1.85 | hpj:jhp_0181 | -
Crotonoyl-[Acyl-Carrier-Protein] Hydratase | (R)-3-Hydroxybutanoyl-[acyl-carrier protein] <-> H2O + But-2-enoyl-[acyl-carrier protein] | cytosol | 4.2.1.58 | hpl:HPB8_1544 | -
2enoyl-acp reductase (c4:0) | Butyryl-ACP + NAD <-> But-2-enoyl-[acyl-carrier protein] + NADH + 2 H+ | cytosol | 1.3.1.9, 2.3.1.86 | hpj:jhp_0181 | -
Enoyl-[Acyl-Carrier-Protein] Reductase (Nadph) (N-C4:0) | NADPH + 2 H+ + But-2-enoyl-[acyl-carrier protein] <-> NADP + Butyryl-ACP | cytosol | 1.3.1.10 | hpj:jhp_0181 | -
Fatty-Acid Synthase | D-3-Hydroxydodecanoyl-[acp] <-> H2O + (2E)-Dodecenoyl-[acp] | cytosol | 2.3.1.85, 2.3.1.86, 4.2.1.58 | hpl:HPB8_1544 | -
Trans Dodec-2-Enoyl-[Acp] Reductase | NAD + Dodecanoyl-ACP <-> (2E)-Dodecenoyl-[acp] + NADH + 2 H+ | cytosol | 1.3.1.9, 2.3.1.86 | hpj:jhp_0181 | -
Enoyl-[Acyl-Carrier-Protein] Reductase (Nadph) (N-C12:0) | NADPH + 2 H+ + (2E)-Dodecenoyl-[acp] <-> NADP + Dodecanoyl-ACP | cytosol | 1.3.1.10, 1.3.1.39, 2.3.1.85 | hpj:jhp_0181 | -
Fatty-Acid Synthase | 2 H+ + R-3-hydroxypalmitoyl-acyl-carrierprotein- <-> H2O + (2E)-Hexadecenoyl-[acp] | cytosol | 2.3.1.85, 2.3.1.86, 4.2.1.61 | hpl:HPB8_1544 | -
Hexadecanoyl-[Acyl-Carrier Protein:Malonyl-Coa | (2E)-Hexadecenoyl-[acp] + NADPH + H+ <-> hexadecanoyl-acp + NADP | cytosol | 1.3.1.10, 2.3.1.85 | hpj:jhp_0181 | -
2enoyl-acp reductase (c16:0) | NAD + hexadecanoyl-acp <-> NADH + H+ + (2E)-Hexadecenoyl-[acp] | cytosol | 1.3.1.9, 2.3.1.86 | hpj:jhp_0181 | -

Genes: hpl:HPB8_753, hpi:hp908_1076, hcn:HPB14_05060, hpj:jhp_0884, hpy:HP0561, pmx:PERMA_1399, ful:C4N20_00865, hpl:HPB8_1475, hpj:jhp_0181, hpl:HPB8_1544, hpyc:HPOKI112_04255

Subsystem: Fatty acid biosynthesis